Exchange/demand reactions in Homo sapiens (part 1 of 2)
Subsystem of blankName (MetNetComp/sbml2escher), a genome-scale metabolic model of Homo sapiens. It holds 1658 reactions.

Boundary reactions, extracellular, both ways: (3S)-phytanic acid; benzo[a]pyrene; naphthalene; aflatoxin B1; trichloroethene; bromobenzene; 7,12-dimethylbenz[a]anthracene; 4-(n-nitrosomethylamino)-1-(3-pyridyl)-1-butanone; 1-nitronaphthalene; 1,1-dichloroethylene; 1,2-dibromoethane; TAG-extraction; chylomicron; SMCFA-blood-pool; propanoate; butyrate; valeric acid; hexanoic acid; heptylic acid; octanoic acid; nonanoic acid; decanoic acid; undecylic acid; NEFA blood pool in; glucose; linoleate; linolenate; (3R)-phytanic acid; histidine; isoleucine; leucine; lysine; methionine; phenylalanine; threonine; tryptophan; valine; H2O; O2; VLDL; HDL; LDL; chylomicron remnant; VLDL remnant; HDL remnant; LDL remnant; NEFA blood pool out; CO2; alanine; asparagine; glutamine; tyrosine; cysteine; arginine; glycine; proline; serine; aspartate; glutamate; Pi; NH3; sulfate; urate; Fe2+; Na+; HCO3-; H+; zinc; K+; Ca2+; choline; ethanolamine; glycerol; acetate; ornithine; sulfite; phospholipids extracellular pool; methylimidazoleacetic acid; 4-aminobutyrate; dopamine; noradrenaline; 5-hydroxy-L-tryptophan; adrenaline; Fe3+; D-aspartate; D-alanine; ethanol; 5-formyl-THF; PNP; lactose; H2S; 1-methylnicotinamide; thiamin-P; thiamin-PPP; heme; dihydroneopterin; biotin; biocytin; heparan sulfate proteoglycan; keratan sulfate I; keratan sulfate I, degradation product 1; keratan sulfate II (core 2-linked); keratan sulfate II (core 4-linked); chondroitin sulfate A (GalNAc4S-GlcA) proteoglycan; chondroitin sulfate B - dermatan sulfate (IdoA2S-GalNAc4S) proteoglycan; chondroitin sulfate C (GalNAc6S-GlcA) proteoglycan; chondroitin sulfate D (GlcNAc6S-GlcA2S) proteoglycan; chondroitin sulfate E (GalNAc4,6diS-GlcA) proteoglycan; hyaluronate; hyaluronan biosynthesis, precursor 1; de-Fuc form of PA6; PA6; n2m2nmasn; sialyl-Tn antigen; disialyl-T antigen; estradiol-17beta 3-glucuronide; LPL; sarcosine; acetoacetate; pyruvate; (R)-3-hydroxybutanoate; L-lactate; D-lactate; mannose; xylitol; fructose; galactose; ADP-ribose; nicotinate; riboflavin; pyridoxine; pantothenate; folate; retinol; iodide; nitrite; chloride; alpha-tocopherol; alpha-tocotrienol; gamma-tocopherol; gamma-tocotrienol; ITP; dITP; hemoglobin; ascorbate; thiamin; hydrogen-cyanide; homoserine; lepidimoide; leukotriene F4.

Boundary reactions, extracellular, both ways: malonate; oxalate; chitin-component; lipoic acid; glucosamine; selenate; 2-acetyl-1-alkyl-sn-glycero-3-phosphocholine; 1-organyl-2-lyso-sn-glycero-3-phosphocholine; citrulline; apoC-lys; D-xylose; glycophosphatidylinositol-(GPI)-anchored-protein-precursor; 10-formyl-THF; 10-formyl-THF-glu(5); 10-formyl-THF-glu(6); 10-formyl-THF-glu(7); fatty acid pool; 13-cis-retinoyl-glucuronide; 24R,25-dihyoxyvitamin D2; (24R)-24,25-dihydroxycalciol; 4-nitrocatechol; 25-hydroxyvitamin D2; calcidiol; 2-hydroxybutyrate; 2-methylcitrate; 3,4-dihydroxyphenylethyleneglycol; L-dopa; cGMP; L-3-amino-isobutanoate; D-3-amino-isobutanoate; 4-hydroxy-debrisoquine; 4-hydroxyphenylacetate; isocaproic-aldehyde; 4-hydroxy-tolbutamide; 4-nitrophenyl-sulfate; 4-pyridoxate; 5-alpha-dihydrotestosterone; 5alpha-dihydrotestosterone-glucuronide; 5alpha-dihydrotestosterone-sulfate; pentaglutamyl-folate(DHF); 5-hydroxy-omeprazole; 5-methyl-THF; pentaglutamyl-folate(THF); hexaglutamyl-folate(DHF); 6beta-hydroxytestosterone; hexaglutamyl-folate(THF); heptaglutamyl-folate(DHF); heptaglutamyl-folate(THF); L-arabitol; acetaldehyde; acetone; type III A glycolipid; type IIIAb; N-acetylglucosamine; acetylcholine; sialyl(1,3)-sialyl(2,6)-galactosylgloboside; sialyl(2,3)-sialyl(2,6)-galactosylgloboside; 3,8-LD1; disialylgalactosylgloboside; VI3NeuAc-nLc6Cer; adenine; adenosine; ADP; ADP-ribose-2-phosphate; etiocholan-3alpha-ol-17-one 3-glucuronide; 1-alkyl-2-lysoglycerol-3-phosphocholine; AKG; beta-alanine; aldosterone; AMP; androsterone; androsterone-glucuronide; antipyrine; alpha-pinene-oxide; (+)-alpha-pinene; 20alpha-hydroxy-4-pregnen-3-one; aquacob(III)alamin; L-arabinose; bilirubin-bisglucuronoside; bilirubin-monoglucuronoside; bilirubin; cAMP; beta-carotene; (-)-trans-carveol; calcitroic acid; cys-gly; cholate; glycocholate; taurocholate; glycochenodeoxycholate; taurochenodeoxycholate; cholesterol; citrate; CMP; CO; coumarin; creatine; cytosine; L-carnitine; cortisol; corticosterone; cytidine; deoxycytidine; deoxyadenosine; 5-deoxyadenosine; debrisoquin; deoxyguanosine; dehydroascorbic acid; dehydroepiandrosterone sulfate; dihydrofolate; digalactosylceramidesulfate; deoxyinosine; edaravone; 2,6-dimethylheptanoyl-carnitine; dopamine-3-O-sulfate; deoxyribose; deoxyuridine; aflatoxin B1-exo-8,9-epoxide; ebastine; hydroxylated-ebastine; estradiol-17beta; 16-glucuronide-estriol; estrone-glucuronide; estrone 3-sulfate; formate; III3Fuc-nLc6Cer; glycolipid; fucacgalfucgalacglcgalgluside heparan sulfate; IV3NeuAc,III3Fuc-nLc4Cer; IV3Neu5Ac,III4Fuc-Lc4Cer; fucfuc132galacglcgal14acglcgalgluside heparan sulfate; fucfucfucgalacglc13galacglcgal14acglcgalgluside heparan sulfate; fucfucfucgalacglcgal14acglcgalgluside heparan sulfate; lacto-N-fucopentaosyl-III-ceramide; fucgalfucgalacglcgalgluside heparan sulfate; fucosyl-galactosylgloboside; 6-deoxy-L-galactose; gal-glcnac-gal-globoside; galfuc12gal14acglcgalgluside heparan sulfate; galfucgalacglcgal14acglcgalgluside heparan sulfate; galgalfucfucgalacglcgalacglcgal14acglcgalgluside heparan sulfate; galgalgalthcrm heparan sulfate; globoside; GD1beta; (5-L-glutamyl)-L-amino acid; GD1c; GDP; betaine; glycerate; GMP.

Boundary reactions, extracellular, both ways: GP1c; GP1calpha; GQ1b; GQ1balpha; guanosine; GT1a; GSSG; GSH; GTP; guanine; H2O2; 4-hydroxy-17beta-estradiol; umbelliferone; 6-hydroxypaclitaxel; hypoxanthine; IDP; IMP; inositol; inosine; cystine; leukotriene A4; leukotriene B4; leukotriene C4; LTD4; leukotriene E4; limonene; maltose; maltotriose; methanol; L-metanephrine; 3-mercaptolactate-cysteine-disulfide; methylglyoxal; NAD+; NADP+; nicotinamide; nifedipine; hydroxy-nifedipine; NO; norepinephrine sulfate; O2-; 9-O-acetylated-GD3; 9-O-acetylated-GT3; hydroxide; omeprazole; (1R,2S)-naphthalene 1,2-oxide; [protein]-L-lysine; perillyl alcohol; phenylacetylglutamine; phylloquinone; progesterone; D-proline; prostaglandin D2; prostaglandin E1; prostaglandin E2; prostaglandin F2alpha; pyridoxamine; pyridoxal; ribitol; retinoate; retinoyl-glucuronide; ribose; D-serine; (S)-3-sulfolactate; sphingosylphosphorylcholine; sphinganine-1-phosphate; sphingosine-1-phosphate; serotonin; starch structure 1; starch structure 2; succinate; sucrose; D-tagatose; taurine; paclitaxel; thiocyanate; THF; thymine; thymidine; thyroxine; tolbutamide; trehalose; triiodothyronine; 3,5,3-triiodothyronine-4-sulfate; testosterone; testosterone glucuronide; testosterone sulfate; thiosulfate; thromboxane A2; tyramine-O-sulfate; UDP; UMP; uracil; urea; uridine; UTP; vitamin D2; vitamin D3; 12-hydroxydodecanoic acid; 14-hydroxytetradecanoic acid; 16-hydroxyhexadecanoic acid; 19-hydroxytestosterone; galactosylglycerol; maltodecaose; phenylacetylglycine; XTP; itaconate; estriol; etiocholanolone; D-ornithine; D-arginine; ADP-glucose; ADP-mannose; D-ribulose; creatinine; glucose-1,6-bisphosphate; hyodeoxycholate; glycodeoxycholate; L-iduronic acid; 4-nitrophenyl-phosphate; 5-L-gamma-glutamyl; agmatine; D-glucitol; G00022; G00032; G00086; N-acetyl-D-mannosamine; orotate; pyridoxal-phosphate; spermine dialdehyde; xanthurenate; homovanillate; G00040; G00079; G00082; G00083; V3(NeuAc)2-Gb5Cer; n5m2masn; coproporphyrin I; coproporphyrin III; gpi_sig; dgpi_prot heparan sulfate; dem2emgacpail_prot heparan sulfate; glcnac-alpha-1,4-core 2; 3-deoxy-D-glycero-D-galacto-2-nonulosonic acid; eumelanin; core 5; core 7; core 8; mem2emgacpail_prot heparan sulfate; 4-hydroxyretinoic acid.

Boundary reactions, extracellular, both ways: m3gacpail_prot heparan sulfate; spermine; dolichol; glycogen; albumin; 1-Acyl Phosphoglycerol; Fatty Acid 9-Cis-Retinol; adrenic acid; eicosanoate; arachidonate; ATP; Beta-Tocopherol; DPA; ceramide-1P pool; DHA; 1,2-diacylglycerol-LD-TAG pool; (4Z,7Z,10Z,13Z,16Z)-DPA; dihomo-gamma-linolenate; omega-3-arachidonic acid; elaidate; Ley Glycolipid; Leb Glycolipid; (S)-Glycerate; glycogenin G4G7; Glycogen, Structure 4 (Glycogenin-1,6-{2[1,4-Glc], [1,4-Glc]}); Glycogen, Structure 5 (Glycogenin-2[1,4-Glc]); palmitate; palmitolate; cerotic acid; histamine; margaric acid; lignocerate; (6Z,9Z)-octadecadienoic acid; gamma-linolenate; 2-lysolecithin pool; 1-acylglycerol-3P pool; nervonic acid; stearate; oleate; PC-LD pool; PE-LD pool; PG-CL pool; PS-LD pool; pentadecylic acid; retinyl-ester; 9-cis-retinol; 11-cis-retinol; stearidonic acid; TAG-VLDL pool; (6Z,9Z,12Z,15Z,18Z,21Z)-THA; (9Z,12Z,15Z,18Z,21Z)-TPA; (6Z,9Z,12Z,15Z,18Z)-TPA; (9Z,12Z,15Z,18Z)-TTA; EPA; myristic acid; cis-vaccenic acid; Cholesterol Ester; cholesterol-ester pool; cholest-5-ene-3beta,7alpha,24(S)-triol; cholest-5-ene-3beta,7alpha,25-triol; cholest-5-ene-3beta,7alpha,27-triol; 4-aminobutanal; 6-[(1S,2R)-1,2-dihydroxy-3-triphosphooxypropyl]-7,8-dihydropterin; CTP; dGMP; dGTP; glycerone; DHAP; dTMP; dTTP; FAD; formaldehyde; glucose-1-phosphate; isomaltose; 3-keto-beta-D-galactose; lactose-6-phosphate; 3-ketolactose; gamma-glutamyl-beta-cyanoalanine; uroporphyrinogen I; coproporphyrinogen I; gamma-glutamyl-3-aminopropiononitrile; GM2; GM1; PRPP; UDP-glucose; prostaglandin H2; prostaglandin I2; CDP; dTDP; L-3-cyanoalanine; antichymotrypsin; antitrypsin; apoA1; fibrinogen; haptoglobin; plasminogen; prothrombin; MAM00186e; chitobiose; taurolithocholate; glycolithocholate; tauroursodeoxycholate; glycoursodeoxycholate; sulfochenodeoxycholate; Gm4-Pool; glutathionyl-leukotriene C4; S-glutathionyl-2-4-dinitrobenzene; S-glutathionyl-ethacrynic acid; lithocholate; ursodeoxycholate; sulfoglycolithocholate; sulfotaurolithocholate; reverse triiodthyronine; prostaglandin A1; prostaglandin A2; prostaglandin B1; prostaglandin B2; prostaglandin C1; prostaglandin C2; prostaglandin D1; prostaglandin D3; prostaglandin E3; prostaglandin F1alpha; prostaglandin F2beta; prostaglandin G2; malonyl-CoA; eicosanoyl-CoA; CoA; 3-oxodocosanoyl-CoA; spermine monoaldehyde; spermidine monoaldehyde 2; spermidine dialdehyde; hypothiocyanite; spermidine monoaldehyde 1; maltopentaose; beta-casomorphin; beta-casomorphin (1-6); neocasomorphin; neocasomorphin (1-5); apelin-13; apelin-(1-12); maltoheptaose; maltononaose; Cyanosulfurous Acid Anion; Cyanate; 2,3-cyclic-UMP; 3-UMP; kinetensin; kinetensin 1-7; kinetensin 1-8.

Boundary reactions, extracellular, both ways: neuromedin N; neuromedin N(1-4); kinetensin 1-3; kinetensin 4-8; N-acetyl-seryl-aspartyl-lysyl-proline; N-acetyl-seryl-aspartate; lysyl-proline; hypochlorite; nitryl-chloride; gamma-CEHC-glucuronide; gamma-carboxyethyl-hydroxychroman; UDP-galactose; ceramide pool; D-galactosyl-N-acylsphingosine; alloxan; CDP-ethanolamine; 1,2-Diacyl-Sn-Glycerol (Didodecanoyl, N-C12:0); alpha-CEHC-glucuronide; 3-carboxy-alpha-chromanol; hepoxilin A3; 3-Hydroxy Butyryl Carnitine; 3-Hydroxydodecanoylcarnitine; 3-Hydroxydecanoylcarnitine; 3-Hydroxyhexadecenoylcarnitine; 3-Hydroxyhexadecanoylcarnitine; 3-Hydroxy-Isovaleryl Carnitine; 3-Hydroxyoctadecadienoylcarnitine; 3-Hydroxyoctadecanoyl Carnitine; 3-Hydroxy-Octadecenoyl Carnitine; 3-Hydroxy-Tetradecanoyl Carnitine; 3-Hydroxy Tetradecenoyl-7-Carnitine; 3-Hydroxy Trans7,10-Hexadecadienoyl Carnitine; 3-Hydroxy Trans5,8Tetradecadienoyl Carnitine; Decenoyl Carnitine; Decanoyl Carnitine; Sebacoyl Carnitine; Dodecanedioyl Carnitine; Hexadecanedioic Acid Mono-L-Carnitine Ester; malonyl-carnitine; O-butanoylcarnitine; Succinyl Carnitine; Tiglyl Carnitine; Glutaryl Carnitine; Hexanoyl Carnitine; Adipoyl Carnitine; Octenoyl Carnitine; L-octanoylcarnitine; Suberyl Carnitine; Dodecenoyl Carnitine; dodecanoylcarnitine; Decadienoyl Carnitine; cis-erucic acid; behenic acid; Docosanedioicacid; Isovaleryl Carnitine; Tetradecadienoyl Carnitine; Tetradecenoyl Carnitine; trans-4-hydroxy-L-proline; cobamide-coenzyme; D-alanyl-D-alanine; Beta-Glucans; carnosine; 3alpha,12alpha-dihydroxy-5beta-cholanate; Beta Glucan-Glycocholate Complex; Beta Glucan-Taurocholic Acid Complex; Beta Glucan-Taurodeoxycholic Acid Complex; Glycyl-Glycine; Glycylsarcosine; Gums; Guar Gum-Deoxyxholic Acid Complex; Guar Gum-Glycocholate Complex; Guar Gum-Taurocholic Acid Complex; Leucyl-Glycine; Leucylleucine; Pectin; Pectin-Deoxycholic Acid Complex; Pectin-Glycocholate Complex; Pectin-Taurocholic Acid Complex; Psyllium; Psillium-Glycocholic Acid Complex; Psyllium-Taurocholic Acid Complex; Psyllium-Taurodeoxycholic Acid Complex; S-Sulfo-L-Cysteine; taurodeoxycholate; cysteamine; dephospho-CoA; FMN; hypotaurine; phosphopantetheine; pantetheine; ubiquinone; ubiquinol; 4-hydroxyphenylpyruvate; 3-methyl-2-oxobutyrate; 2-oxo-3-methylvalerate; 4-methyl-2-oxopentanoate; 5-methylthioadenosine; 5-oxoproline; SAH; AICAR; anthranilate; N-carbamoyl-L-aspartate; 2-phospho-D-glycerate; 5-hydroxyindoleacetate; 3-ureidopropionate; phosphocholine; L-cystathionine; dCMP; dimethylglycine; ethanolamine-phosphate; sn-glycerol-3-PC; glyceraldehyde; guanidinoacetate; homocysteine; isocitrate; 4-hydroxy-2-quinolinecarboxylic acid; L-2-aminoadipate; kynurenine; PEP; quinolinate; xanthosine-5-phosphate; xanthosine; 3-phospho-D-glycerate; 3-hydroxyanthranilate; UDP-glucuronate; 3-hydroxy-L-kynurenine; nicotinate ribonucleotide; orotidine-5-phosphate; sn-glycerol-3-phosphate; argininosuccinate; O-acetylcarnitine; O-propanoylcarnitine; (6Z,9Z)-octadecadienoylcarnitine; octadecenoylcarnitine(5); stearoylcarnitine; L-palmitoylcarnitine; palmitoleoyl-carnitine; 3-Methyl-Thio-Propionate; 8,9-EET; 12(S)-HPETE; 15(S)-HPETE; 15-Keto-Prostaglandin F2A; 21-hydroxypregnenolone; 2-oxoadipate; 4-hydroxyphenyllactate; 3-hydroxyisobutyrate; hydracrylate; 3-(3-Hydroxy-Phenyl)Propionate Hydroxy Derivative Glucuronide; 3-Methylhistidine; 3-ureidoisobutyrate.

Boundary reactions, extracellular, both ways: 4-acetamidobutanoate; gamma-butyrobetaine; dihydrothymine; 5,6-Dihydrouracil; 5(S)-HPETE; provitamin D3; Acetyl-Glycine; Acetyl-L-Lysine; N-acetylornithine; Acetyl-Threonine; Adipic Acid; 2-Hydroxyadipic Acid; SAM; 19-Hydroxyandrost-4-Ene-3,17-Dione; O-Arachidonoyl Ethanolamine; biliverdin; (S)-2-aminobutanoate; N-acetylmethionine; 13(S)-HPODE; 5(S)-HETE; prostaglandin J2; lipoxin A4; lipoxin B4; anandamide; 5,6-EET; 11,12-EET; 14,15-EET; 9(10)-EpOME; 12(13)-EpOME; 6-oxo-prostaglandin F1alpha; 5beta-cholestane-3alpha,7alpha,12alpha,24s,25-pentol; 8-Dehydrocholesterol; N-acetyl-L-alanine; N-acetyl-L-asparagine; beta-hydroxy-beta-methylbutyrate; 3-O-methyldopa; 6-trans-LTB4; 15(S)-HETrE; Cis,Cis-11,14-Eicosadienoic Acid; 15-deoxy-PGD2; androsterone sulfate; 5,12,20-TriHETE; 15(S)-HEPE; leukotriene B5; 14,15-DiHETE; cortisone; C12:0-Ethanolamide, Didecanoyl Ethanolamide; Dihomo-Gamma-Linolenoyl Ethanolamide; Docosahexaenoyl Ethanolamide; Docosatetraenoyl Ethanolamide (22:4, Delta 7, 10, 13, 16); Dodecanedioic Acid; (9E)-octadecenoylcarnitine; N-formimino-L-glutamate; methylmalonate; Heptadecanoyl Thanolamide (C17:0); Hexadecenoyl Ethanolamide, C16:1-Ethanolamide (Delta 9); Hexadecanediocacid; homogentisate; homocarnosine; Homocitrulline; hexanoyl-CoA; 20-COOH-LTB4; 20-OH-LTB4; Linoleoyl Ethanolamide; linoleic-carnitine; L-pipecolate; lathosterol; 1-Arachidonoyl Glycerol; 1-Linoleoylglycerol; 1-Oleoylglycerol; 1-Palmitoylglycerol; 1-Stearoylglycerol; (R)-mevalonate; inositol-1-phosphate; N-acetyl-L-aspartate; N-(omega)-hydroxyarginine; Oleoyl Ethanolamide; 1-Arachidonoylglycerophosphoinositol; 1-Palmitoylglycerophosphoinositol; 1-Stearoylglycerophosphoinositol; 2-Linoleoylglycerophosphocholine; 2-Oleoylglycerophosphocholine; 2-Palmitoylglycerophosphocholine; 2-Stearoylglycerophosphocholine; 1-Arachidonoyl-Glycero-3-Phosphocholine; 1-Docosahexaenoylglycerophosphocholine; 1-Eicosadienoylglycerophosphocholine (Delta 11,14); 1-Eicosatrienoylglycerophosphocholine (Delta 11, 14, 17); 1-Heptadecanoylglycerophosphocholine; 1-Linoleoylglycerophosphocholine (Delta 9,12); 1-Myristoylglycerophosphocholine; 1-Pentadecanoylglycerophosphocholine, Sn1-Lpc (15:0); 1-Octadeca-Trienoylglycerophosphocholine, Sn1-Lpc (18:3, Delta 9, 12, 15); 1-Octadeca-Trienoylglycerophosphocholine, Sn1-Lpc (18:3, Delta 6, 9, 12); 1-Nonadecanoylglycerophosphocholine, Sn1-Lpc (19:0); 1-Eicosenoylglycerophosphocholine (Delta 11) ,Sn1-Lpc (20:1); 1-Dihomo-Linolenoylglycerophosphocholine (20:3, Delta 8, 11, 14), Lysopc A C20:3; 1-Eicosatetraenoylglycerophosphocholine (Delta 8, 11, 14, 17), Sn1-Lpc (20:4); 1-Eicosapentenoylglycerophosphocholine (Delta 5, 8, 11, 14, 17), Sn1-Lpc (20:5); 1-Docosatetraenoylglycerophosphocholine (Delta 7, 10, 13, 16), Sn1-Lpc (22:4); 1-Docosapentenoylglycerophosphocholine (Delta 7, 10, 13, 16, 19), Sn1-Lpc (22:5)-W3; 1-Docosapentenoylglycerophosphocholine (Delta 4, 7, 10, 13, 16), Sn1-Lpc (22:5)-W6; 1-Docosahexenoylglycerophosphocholine (Delta 4, 7, 10, 13, 16, 19), Sn1-Lpc (22:6); 1-Lignocericylglycerophosphocholine (24:0), Lysopc A C24; Lysopc A C26:1 (Delta 5); Lysopc A C28:0; Lysopc A C28:1 (Delta 5); 1-Oleoylglycerophosphocholine (Delta 9); 1-Palmitoylglycerophosphocholine; 1-Palmitoleoylglycerophosphocholine (Delta 9); 1-Stearoylglycerophosphocholine; L-hydroxylysine; 1-Didecanoylglycerophosphoethanolamine (C12:0 Pe); 1-Tridecanoylglycerophosphoethanolamine (C13:0 Pe); 1-Myristoylglycerophosphoethanolamine (C14:0 Pe); 1-Pentadecanoylglycerophosphoethanolamine (C15:0 Pe); 1-Hexadecenoylglycerophosphoethanolamine (C16:1 Pe, Delta 9); 1-Heptadecanoylglycerophosphoethanolamine (C17:0 Pe); 1-Eicosatrienoylglycerophosphoethanolamine (Delta 11, 14, 17), Lpe (20:3); 1-Docosatetraenoyglycerophosphoethanolamine (22:4, Delta 7, 10, 13, 16); 1-Docosahexenoylglyceroethanolamine (Delta 4, 7, 10, 13, 16, 19), Lpe (22:6); 2-Linoleoylglycerophosphoethanolamine; 1-Arachidonoyl-Sn-Glycero-3-Phosphoethanolamine; 1-Dihomo-Linolenoylglycerophosphoethanolamine (20:3, Delta 8, 11, 14); 1-Linoleoylglycerophosphoethanolamine (Delta 9,12); Pentadecanoyl Thanolamide (C15:0); 1-Oleoylglycerophosphoethanolamine (Delta 9); 1-Palmitoylglycerophosphoethanolamine; 1-Stearoylglycerophosphoethanolamine; Palmitoylethanolamide; saccharopine; Sebacicacid; Sm (D18:0/24:1), Sphingomyelin; Sm (D18:1/14:0), Sphingomyelin; Sm (D18:1/15:0), Sphingomyelin; Sm (D18:1/16:0), Sphingomyelin; Sm (D18:1/16:1), Sphingomyelin; Sm (D18:1/17:0), Sphingomyelin; Sm (D18:1/18:0), Sphingomyelin; Sm (D18:1/18:1), Sphingomyelin; Sm (D18:1/20:0), Sphingomyelin; Sm (D18:1/20:1), Sphingomyelin; Sm (D18:1/21:0), Sphingomyelin; Sm (D18:1/22:0), Sphingomyelin; Sm (D18:1/22:1), Sphingomyelin; Sm (D18:1/23:0), Sphingomyelin; Sm (D18:0/24:0), Sphingomyelin; Sm (D18:0/25:0), Sphingomyelin; Stearoyl Ethanolamide; Suberic Acid.

Boundary reactions, extracellular, both ways: Cia-5,8, Tetradecadienoic Acid; C14:0-Ethanolamide, Tetradecanoyl Ethanolamide; threonate; N6,N6,N6-trimethyl-L-lysine; Tridecanoyl Thanolamide (C13:0); tetradecenoylcarnitine(5); thromboxane B2; urocanate; 10-HETE; 1-Vaccenoyl-Cholesterol, Cholesterol-Ester (18:1, Delta 11); 1-Linoleoyl-Cholesterol, Cholesterol-Ester (18:2, Delta 9, 12); 1-Gamma-Linolenoyl-Cholesterol, Cholesterol-Ester (18:3, Delta 6, 9, 12); Cholesteryl Arachidonate, Cholesterol-Ester (20:4, Delta 5,8,11,14); 1-Timnodnoyl-Cholesterol, Cholesterol-Ester (20:5, Delta 5,8,11,14,17); Cholesteryl Docosahexanoate, Cholesterol-Ester (22:6, Delta 4,7,10,13,16,19); Acetyl Isoleucine (Chemspider Id: 9964364); N-Acetylleucine; Acetylhomoserine; Phenylacetylglycine_phacgly; 3-(3-Hydroxy-Phenyl)Propionate; 3-methoxytyramine; 5-aminolevulinate; D-Arabitol; N-acetyl-L-glutamate; allantoin; cis-gondoic acid; lauric acid; Glycerol 2-Phosphate; glycolate; L-cysteate; OAA; phenylacetate; Phenyllactate; 3-phosphoserine; (9E)-tetradecenoic acid; 3-Hydroxycinnamic Acid; 3-Hydroxyphenylpropionic Acid (3-Hppa); hippurate; benzoate; P-Cresol; P-Cresol Sulfate; Indoxyl Sulfate; normetanephrine; 16alpha-hydroxyestrone; retinal; maltotetraose; L-Prolinylglycine; dihydrobiopterin; tetrahydrobiopterin; Alanyl-Arginyl-Cysteine; Alanyl-Arginyl-Glycine; Alanyl-Asparaginyl-Leucine; Alanyl-Glycyl-Lysine; Alanyl-Histidyl-Alanine; Alanyl-Lysine-Threonine; Arginyl-Alanyl-Alanine; Arginyl-Alanine-Phenylalanine; Arginyl-Alanyl-Threonine; Arginyl-Arginine; Arginyl-Arginyl-Lysine; Arginyl-Arginyl-Metheonine; Arginyl-Cystinyl-Glycine; Arginyl-Cystinyl-Serine; Arginyl-Glutamyl-Glutamate; Arginyl-Glutamyl-Proline; Arginyl-Glycyl-Glycine; Arginyl-Histidyl-Threonine; Arginyl-Leucyl-Phenylalanine; Arginyl-Lysyl-Aspartate; Arginyl-Phenylalanine-Arginine; Arginyl-Prolyl-Methionine; Arginyl-Prolyl-Threonine; Arginyl-Seryl-Serine; Arginyl-Tyrosyl-Valine; Arginyl-Valyl-Cysteine; Arginyl-Valyl-Tryptophan; Asparaginyl-Asparaginyl-Arginine; Asparaginyl-Cysteinyl-Cysteine; Asparaginyl-Methionyl-Proline; Asparaginyl-Phenylalanyl-Aspartate; Asparaginyl-Phenylalanyl-Cysteine; Asparaginyl-Tyrosyl-Glycine; Asparaginyl-Tyrosyl-Phenylalanine; Asparaginyl-Tyrosyl-Threonine; Asparaginyl-Alanyl-Arginine; Aspartyl-Asparaginyl-Glutamate; Aspartyl-Glutamate; Aspartyl-Glutamyl-Proline; Aspartyl-Glutamyl-Tryptophan; Aspartyl-Histidyl-Cysteine; Aspartyl-Histidyl-Proline; Aspartyl-Lysyl-Glutamate; Aspartyl-Lysyl-Histidine; Aspartyl-Methionyl-Aspartate; Aspartyl-Prolyl-Lysine; Aspartyl-Valyl-Asparagine; Cystyl-Asparaginyl-Methionine; Cystyl-Aspartyl-Phenylalanine; Cystyl-Cysteine; Cystyl-Glutaminyl-Methionine; Cystyl-Glutamyl-Histidine; Cystyl-Glutamyl-Tryptophan; Cystyl-Leucyl-Threonine; Cystyl-Seryl-Methionine; Cystyl-Tyrosyl-Asparagine; Glutaminyl-Asparaginyl-Glutamine; Glutaminyl-Histidyl-Histidine; Glutaminyl-Histidyl-Lysine; Glutaminyl-Lysyl-Lysine; Glutaminyl-Lysyl-Tryptophan; Glutaminyl-Prolyl-Glutamate; Glutaminyl-Tryptophanyl-Glutamate; Glutaminyl-Tyrosyl-Leucine; Glutaminyl-Arginyl-Leucine; Glutaminyl-Asparaginyl-Leucine; Glutamyl-Glutamate; Glutamyl-Isoleucyl-Lysine; Glutamyl-Leucine; Glutamyl-Methionine; Glutamyl-Methioninyl-Histidine; Glutamyl-Threonine; Glutamyl-Threonyl-Lysine; Glutamyl-Tryptophanyl-Alanine; Glycyl-Histidyl-Asparagine; Glycyl-Histidyl-Lysine; Glycyl-Lysyl-Cysteine; Glycyl-Lysyl-Phenylalanine; Glycyl-Tyrosyl-Lysine; Glycyl-Valyl-Histidine; Histidyl-Arginyl-Cysteine; Histidyl-Arginyl-Serine; Histidyl-Aspartate; Histidyl-Cystyl-Cysteine; Histidyl-Glutaminyl-Alanine; Histidyl-Glutamate; Histidyl-Glutamyl-Glutamine; Histidyl-Lysyl-Lysine; Histidyl-Histidyl-Lysine; Histidyl-Lysyl-Alanine; Histidyl-Lysyl-Glutamate; Histidyl-Lysyl-Isoleucine; Histidyl-Lysyl-Threonine; Histidyl-Lysyl-Valine; Histidyl-Methionine; Histidyl-Methionyl-Glutamine; Histidyl-Phenylalanyl-Arginine; Histidyl-Prolyl-Lysine; Histidyl-Tryptophanyl-Histidine; Isoleucyl-Arginyl-Isoleucine; Isoleucyl-Asparaginyl-Histidine.